# Cardiolipin Biosynthesis CL(10:0/i-13:0/14:0/23:0) (PW182329)

Organism: Homo sapiens
Category: Metabolic

## Description
Cardiolipin (CL) is an important component of the inner mitochondrial membrane where it constitutes about 20% of the total lipid composition. It is essential for the optimal function of numerous enzymes that are involved in mitochondrial energy metabolism (Wikipedia). Cardiolipin biosynthesis occurs mainly in the mitochondria, but there also exists an alternative synthesis route for CDP-diacylglycerol that takes place in the endoplasmic reticulum. This second route may supplement this pathway. All membrane-localized enzymes are coloured dark green in the image. First, dihydroxyacetone phosphate (or glycerone phosphate) from glycolysis is used by the cytosolic enzyme glycerol-3-phosphate dehydrogenase [NAD(+)] to synthesize sn-glycerol 3-phosphate. Second, the mitochondrial outer membrane enzyme glycerol-3-phosphate acyltransferase esterifies an acyl-group to the sn-1 position of sn-glycerol 3-phosphate to form 1-acyl-sn-glycerol 3-phosphate (lysophosphatidic acid or LPA). Third, the enzyme 1-acyl-sn-glycerol-3-phosphate acyltransferase converts LPA into phosphatidic acid (PA or 1,2-diacyl-sn-glycerol 3-phosphate) by esterifying an acyl-group to the sn-2 position of the glycerol backbone. PA is then transferred to the inner mitochondrial membrane to continue cardiolipin synthesis. Fourth, magnesium-dependent phosphatidate cytidylyltransferase catalyzes the conversion of PA into CDP-diacylglycerol. Fifth, CDP-diacylglycerol--glycerol-3-phosphate 3-phosphatidyltransferase synthesizes phosphatidylglycerophosphate (PGP). Sixth, phosphatidylglycerophosphatase and protein-tyrosine phosphatase dephosphorylates PGP to form phosphatidylglycerol (PG). Last, cardiolipin synthase catalyzes the synthesis of cardiolipin by transferring a phosphatidyl group from a second CDP-diacylglycerol to PG. It requires a divalent metal cation cofactor.

## Reactions among these elements
1. Dihydroxyacetone phosphate + NADH => Glycerol 3-phosphate + NAD; catalysed by Glycerol-3-phosphate dehydrogenase [NAD(+)], cytoplasmic (GPD1)
2. Decanoyl-CoA + Glycerol 3-phosphate => Coenzyme A + LysoPA(10:0/0:0); catalysed by Glycerol-3-phosphate acyltransferase (GPAM), glycerol-3-phosphate acyltransferase
3. LysoPA(10:0/0:0) + Isotridecanoyl-CoA => Coenzyme A + PA(10:0/i-13:0); catalysed by 1-Acyl-sn-glycerol-3-phosphate acyltransferase epsilon

## Proteins
Glycerol-3-phosphate dehydrogenase [NAD(+)], cytoplasmic (GPD1, P21695); 1-Acyl-sn-glycerol-3-phosphate acyltransferase epsilon (AGPAT5, Q9NUQ2); Phosphatidate cytidylyltransferase 2 (CDS2, O95674); CDP-diacylglycerol--glycerol-3-phosphate 3-phosphatidyltransferase, mitochondrial (PGS1, Q32NB8); Phosphatidylglycerophosphatase and protein-tyrosine phosphatase 1 (PTPMT1, Q8WUK0); Cardiolipin synthase (CRLS1, Q9UJA2); Glycerol-3-phosphate acyltransferase

## Genes in the diagram
GPAM

## Metabolites
Coenzyme A; Cytidine monophosphate; Cytidine triphosphate; Decanoyl-CoA; Dihydroxyacetone phosphate; Glycerol 3-phosphate; Hydrogen Ion; Isotridecanoyl-CoA; LysoPA(10:0/0:0); NAD; NADH; PA(10:0/i-13:0); PG(16:0/16:0); Phosphate; Pyrophosphate; Water

## References
PMID 16678169, PMID 21173190, PMID 22409430, PMID 18238778, PMID 16460752